# Cardiolipin Biosynthesis CL(i-14:0/a-13:0/i-22:0/i-24:0) (SMP0061136, PW062087)

Organism: Homo sapiens
Category: Disease

## Summary
Cardiolipin (CL) is an important component of the inner mitochondrial membrane where it constitutes about 20% of the total lipid composition. It is essential for the optimal function of numerous enzymes that are involved in mitochondrial energy metabolism. (Wikipedia) Cardiolipin biosynthesis occurs mainly in the mitochondria, but there also exists an alternative synthesis route for CDP-diacylglycerol that takes place in the endoplasmic reticulum. This second route may supplement this pathway. All membrane-localized enzymes are coloured dark green in the image. First, dihydroxyacetone phosphate (or glycerone phosphate) from glycolysis is used by the cytosolic enzyme glycerol-3-phosphate dehydrogenase [NAD(+)] to synthesize sn-glycerol 3-phosphate. Second, the mitochondrial outer membrane enzyme glycerol-3-phosphate acyltransferase esterifies an acyl-group to the sn-1 position of sn-glycerol 3-phosphate to form 1-acyl-sn-glycerol 3-phosphate (lysophosphatidic acid or LPA). Third, the enzyme 1-acyl-sn-glycerol-3-phosphate acyltransferase converts LPA into phosphatidic acid (PA or 1,2-diacyl-sn-glycerol 3-phosphate) by esterifying an acyl-group to the sn-2 position of the glycerol backbone. PA is then transferred to the inner mitochondrial membrane to continue cardiolipin synthesis. Fourth, magnesium-dependent phosphatidate cytidylyltransferase catalyzes the conversion of PA into CDP-diacylglycerol. Fifth, CDP-diacylglycerol--glycerol-3-phosphate 3-phosphatidyltransferase synthesizes phosphatidylglycerophosphate (PGP). Sixth, phosphatidylglycerophosphatase and protein-tyrosine phosphatase dephosphorylates PGP to form phosphatidylglycerol (PG). Last, cardiolipin synthase catalyzes the synthesis of cardiolipin by transferring a phosphatidyl group from a second CDP-diacylglycerol to PG. It requires a divalent metal cation cofactor. Newly synthesized cardiolipins undergo remodeling, a process carried out by the enzyme tafazzin. A mutated tafazzin gene disrupts this post-synthetic remodeling and causes Barth syndrome (BTHS), an X-linked human disease (PMID: 16973164). BTHS patients seem to lack acyl specificity and consequently, many potential cardiolipin species can exist (PMID: 16226238).

## Steps
1. NADH + Dihydroxyacetone phosphate + Hydrogen Ion => NAD + Glycerol 3-phosphate; catalysed by Glycerol-3-phosphate dehydrogenase [NAD(+)], cytoplasmic (GPD1)
2. Isotetradecanoyl-CoA + Glycerol 3-phosphate => Coenzyme A + LPA(i-14:0/0:0); catalysed by Glycerol-3-phosphate acyltransferase 1, mitochondrial (GPAM)
3. LPA(i-14:0/0:0) + Anteisotridecanoyl-CoA => Coenzyme A + PA(i-14:0/a-13:0); catalysed by 1-acyl-sn-glycerol-3-phosphate acyltransferase epsilon (AGPAT5)
4. Cytidine triphosphate + PA(i-14:0/a-13:0) => CDP-DG(i-14:0/a-13:0) + Pyrophosphate; catalysed by Phosphatidate cytidylyltransferase 2 (CDS2); EC 2.7.7.41
5. CDP-DG(i-14:0/a-13:0) + Glycerol 3-phosphate => Cytidine monophosphate + PGP(i-14:0/a-13:0); catalysed by CDP-diacylglycerol--glycerol-3-phosphate 3-phosphatidyltransferase, mitochondrial (PGS1); EC 2.7.8.5
6. Water + PGP(i-14:0/a-13:0) => PG(i-14:0/a-13:0) + Phosphate; catalysed by Phosphatidylglycerophosphatase and protein-tyrosine phosphatase 1 (PTPMT1)
7. PG(i-14:0/a-13:0) + CDP-DG(i-22:0/i-24:0) => Cytidine monophosphate + CL(i-14:0/a-13:0/i-22:0/i-24:0); catalysed by Cardiolipin synthase (CRLS1)

## Linked pathways
Glycolysis via Dihydroxyacetone phosphate

## Proteins
Phosphatidate cytidylyltransferase 2 (CDS2, O95674); Cardiolipin synthase (CRLS1, Q9UJA2); CDP-diacylglycerol--glycerol-3-phosphate 3-phosphatidyltransferase, mitochondrial (PGS1, Q32NB8); Glycerol-3-phosphate acyltransferase 1, mitochondrial (GPAM, Q9HCL2); Glycerol-3-phosphate dehydrogenase [NAD(+)], cytoplasmic (GPD1, P21695); Phosphatidylglycerophosphatase and protein-tyrosine phosphatase 1 (PTPMT1, Q8WUK0); 1-acyl-sn-glycerol-3-phosphate acyltransferase epsilon (AGPAT5, Q9NUQ2)

## Metabolites
Anteisotridecanoyl-CoA; CDP-DG(i-14:0/a-13:0); CDP-DG(i-22:0/i-24:0); CL(i-14:0/a-13:0/i-22:0/i-24:0); Coenzyme A; Cytidine monophosphate; Cytidine triphosphate; Dihydroxyacetone phosphate; Glycerol 3-phosphate; Hydrogen Ion; Isotetradecanoyl-CoA; LPA(i-14:0/0:0); NAD; NADH; PA(i-14:0/a-13:0); PG(i-14:0/a-13:0); PGP(i-14:0/a-13:0); Phosphate; Pyrophosphate; Water

## References
PMID 16678169, PMID 21173190, PMID 22409430, PMID 18238778, PMID 16460752, PMID 24549054, PMID 7772607, PMID 14702039, PMID 17974005